Pathway: Other glycan degradation - Thermotoga sp. RQ7
KEGG pathway thr00511
Organism: Thermotoga sp. RQ7 (Prokaryotes > Bacteria > Thermotogota > Thermotoga)
Projected from a reference pathway through KEGG orthologs, so not all of it need apply to this organism.
Class: Metabolism > Glycan biosynthesis and metabolism

Genes
TRQ7_08360: beta-galactosidase [K01190; EC 3.2.1.23]
TRQ7_05355: alpha-mannosidase [K01191; EC 3.2.1.24]
TRQ7_08180: alpha-mannosidase [K01191; EC 3.2.1.24]
TRQ7_05590: glycosyl hydrolase family 2 [K01192; EC 3.2.1.25]
TRQ7_03320: alpha-L-fucosidase [K01206; EC 3.2.1.51]
